One subsystem of AGORA2 Campylobacter jejuni subsp jejuni P854, a genome-scale metabolic model of Campylobacter jejuni subsp jejuni P854, version 2.01: 9 reactions and 7 genes.

- 2-Deoxy-5-hydroxymethylcytidine-5-diphosphate + ATP <-> 2-Deoxy-5-hydroxymethylcytidine-5-triphosphate + ADP in the cytosol. ATP:2-deoxy-5-hydroxymethylcytidine-5-diphosphate phosphotransferase, encoded by WP_002858685.1.
- Cytidine + H2O + H+ -> Ammonium + Uridine in the cytosol. Cytidine Deaminase (EC 3.5.4.5), encoded by IB90_RS03610.
- Deoxycytidine + H2O + H+ -> Deoxyuridine + Ammonium in the cytosol. Deoxycytidine Deaminase (EC 3.5.4.5), encoded by IB90_RS03610.
- 5,6-dihydrouracil + H2O -> N-carbamoyl-beta-alaninate + H+ in the cytosol. Dihydropyrimidinase (5, 6-Dihydrouracil) (EC 3.5.2.2), encoded by IB90_RS04685.
- dUTP + H2O -> dUMP + H+ + Diphosphate in the cytosol. DUTP Diphosphatase (EC 3.6.1.-, 3.6.1.23, 3.6.1.9), encoded by IB90_RS02985 or WP_002854708.1.
- dUMP + H2O -> Deoxyuridine + phosphate in the cytosol. 5-Nucleotidase (dUMP) (EC 3.1.3.5, 3.1.3.89), encoded by IB90_RS04695.
- 5,6-dihydrouracil + NAD+ -> H+ + NADH + uracil in the cytosol. 5, 6-Dihydrouracil:NAD+ Oxidoreductase (EC 1.3.1.1), encoded by WP_002864662.1.
- H+ + NADH + Thymine -> 5,6-dihydrothymine + NAD+ in the cytosol. 5, 6-Dihydrothymine:NAD+ Oxidoreductase (EC 1.3.1.1), encoded by WP_002864662.1.
- 5,6-dihydrothymine + H2O -> 3-Ureidoisobutyrate + H+ in the cytosol. Dihydropyrimidinase (Dihydrothymine) (EC 3.5.2.2), encoded by IB90_RS04685.

Genes: WP_002858685.1, IB90_RS03610, IB90_RS04685, IB90_RS02985, WP_002854708.1, IB90_RS04695, WP_002864662.1

Subsystem: Pyrimidine catabolism